One subsystem of GCF_001421705 (apachecolab/GEM-Generation-Pipeline), a genome-scale metabolic model of an organism or community that the file does not name: 3 reactions and 4 genes.
The model file names no subsystems; reactions are grouped by the subsystem or pathway that their identifiers have in BiGG, VMH, KEGG or MetaCyc, so a group may be only a fragment of its pathway.

1. Acid phosphatase (FMN), EC 3.1.3.102, 3.1.3.2
   FMN C17H19N4O9P + H2O -> Phosphate + Riboflavin C17H20N4O6  (cytosol)
   Genes: WP_055834301.1
   Rhea 35587, 35588; KEGG R00548; MetaNetX MNXR95393

2. GTP cyclohydrolase II
   GTP + 3 H2O -> 2 5 Diamino 6 hydroxy 4 5 phosphoribosylamino pyrimidine + Formate + 2 H+ + Diphosphate  (cytosol)
   Genes: WP_055833995.1
   MetaNetX MNXR100454

3. Diaminohydroxyphosphoribosylaminopyrimidine deaminase
   2 5 Diamino 6 hydroxy 4 5 phosphoribosylamino pyrimidine + H2O + H+ -> 5-Amino-6-(5'-phosphoribosylamino)uracil + Ammonium  (cytosol)
   Genes: WP_055841195.1 or WP_082447854.1
   MetaNetX MNXR97430

Subsystem: Riboflavin metabolism